Achromobacter xylosoxidans EHA_G1407 (cristalzucsd/Achromobacter_xylosoxidans): Tyrosine, Tryptophan, and Phenylalanine Metabolism
Organism: Achromobacter xylosoxidans
22 reactions and 39 genes.
The model file names no subsystems; reactions are grouped by the subsystem or pathway that their identifiers have in BiGG, VMH, KEGG or MetaCyc, so a group may be only a fragment of its pathway.

1. 3-deoxy-D-arabino-heptulosonate 7-phosphate synthetase (DDPA), EC 2.5.1.54
   Phosphoenolpyruvate + D-Erythrose 4-phosphate + H2O => Phosphate + 2-Dehydro-3-deoxy-D-arabino-heptonate 7-phosphate  (cytoplasm)
   Genes: fig|222.368.peg.3799 or fig|222.368.peg.5411

2. 3-dehydroquinate synthase (DHQS), EC 4.2.3.4
   2-Dehydro-3-deoxy-D-arabino-heptonate 7-phosphate => Phosphate + 3-Dehydroquinate  (cytoplasm)
   Genes: fig|222.368.peg.192

3. 3-dehydroquinate dehydratase, irreversible (DHQTi), EC 4.2.1.10
   3-Dehydroquinate => 3-Dehydroshikimate + H2O  (cytoplasm)
   Genes: fig|222.368.peg.2427

4. Shikimate dehydrogenase (SHK3Dr), EC 1.1.1.25, 1.1.1.282
   H+ + 3-Dehydroshikimate + NADPH <=> Shikimate + NADP+  (cytoplasm)
   Genes: fig|222.368.peg.2440 or fig|222.368.peg.2440 or fig|222.368.peg.4556 or fig|222.368.peg.1535

5. Shikimate kinase (SHKK), EC 2.7.1.71
   Shikimate + ATP => H+ + ADP + Shikimate 5-phosphate  (cytoplasm)
   Genes: fig|222.368.peg.193

6. 3-phosphoshikimate 1-carboxyvinyltransferase (PSCVT), EC 2.5.1.19
   Phosphoenolpyruvate + Shikimate 5-phosphate <=> Phosphate + 5-O-(1-Carboxyvinyl)-3-phosphoshikimate  (cytoplasm)
   Genes: fig|222.368.peg.4407

7. Chorismate synthase (CHORS), EC 4.2.3.5
   5-O-(1-Carboxyvinyl)-3-phosphoshikimate => Phosphate + Chorismate  (cytoplasm)
   Genes: fig|222.368.peg.5579

8. Anthranilate synthase (ANS), EC 4.1.3.27
   Chorismate + L-Glutamine => H+ + L-Glutamate + Anthranilate + Pyruvate  (cytoplasm)
   Genes: fig|222.368.peg.662 and (fig|222.368.peg.663 or fig|222.368.peg.663 or fig|222.368.peg.663)

9. Anthranilate phosphoribosyltransferase (ANPRT), EC 2.4.2.18
   Anthranilate + 5-Phospho-alpha-D-ribose 1-diphosphate => N-(5-Phospho-D-ribosyl)anthranilate + Diphosphate  (cytoplasm)
   Genes: fig|222.368.peg.661

10. Phosphoribosylanthranilate isomerase (irreversible) (PRAIi), EC 5.3.1.24
   N-(5-Phospho-D-ribosyl)anthranilate => 1-(2-Carboxyphenylamino)-1-deoxy-D-ribulose 5-phosphate  (cytoplasm)
   Genes: fig|222.368.peg.3088 or fig|222.368.peg.3088

11. Indole-3-glycerol-phosphate synthase (IGPS), EC 4.1.1.48
   H+ + 1-(2-Carboxyphenylamino)-1-deoxy-D-ribulose 5-phosphate => C'-(3-Indolyl)-glycerol 3-phosphate + H2O + CO2  (cytoplasm)
   Genes: fig|222.368.peg.660

12. Tryptophan synthase (indoleglycerol phosphate) (TRPS3), EC 4.1.2.8, 4.2.1.20
   C'-(3-Indolyl)-glycerol 3-phosphate => Glyceraldehyde 3-phosphate + Indole  (cytoplasm)
   Genes: fig|222.368.peg.973 and (fig|222.368.peg.2578 or fig|222.368.peg.972)

13. Tryptophanase (L-tryptophan) (TRPAS2), EC 4.1.99.1
   L-Tryptophan + H2O <=> Ammonium + Indole + Pyruvate  (cytoplasm)
   Genes: fig|222.368.peg.4459

14. Tryptophan synthase (indole) (TRPS2), EC 4.2.1.122, 4.2.1.20
   L-Serine + Indole => L-Tryptophan + H2O  (cytoplasm)
   Genes: fig|222.368.peg.973 and (fig|222.368.peg.2578 or fig|222.368.peg.972)

15. Tryptophan synthase (indoleglycerol phosphate) (TRPS1), EC 4.2.1.20
   L-Serine + C'-(3-Indolyl)-glycerol 3-phosphate => Glyceraldehyde 3-phosphate + L-Tryptophan + H2O  (cytoplasm)
   Genes: fig|222.368.peg.973 and (fig|222.368.peg.2578 or fig|222.368.peg.972)

16. Phenylalanine transaminase (PHETA1), EC 2.6.1.57, 2.6.1.5, 2.6.1.9, 2.6.1.1
   2-Oxoglutarate + L-Phenylalanine <=> Phenylpyruvate + L-Glutamate  (cytoplasm)
   Genes: fig|222.368.peg.5852 or fig|222.368.peg.2850 or fig|222.368.peg.5037 or fig|222.368.peg.3635 or fig|222.368.peg.3734 or fig|222.368.peg.3734 or fig|222.368.peg.3612 or fig|222.368.peg.1012 or fig|222.368.peg.4967 or fig|222.368.peg.4528 or fig|222.368.peg.2755 or fig|222.368.peg.2755 or fig|222.368.peg.3476 or fig|222.368.peg.288 or fig|222.368.peg.4405 or fig|222.368.peg.1038 or fig|222.368.peg.509 or fig|222.368.peg.5303

17. Tyrosine transaminase (TYRTA), EC 2.6.1.57, 2.6.1.5, 2.6.1.9, 2.6.1.1
   2-Oxoglutarate + L-Tyrosine <=> 3-(4-Hydroxyphenyl)pyruvate + L-Glutamate  (cytoplasm)
   Genes: fig|222.368.peg.1038 or fig|222.368.peg.2823

18. Prephenate dehydratase (PPNDH), EC 4.2.1.91, 4.2.1.51
   H+ + Prephenate <=> Phenylpyruvate + H2O + CO2  (cytoplasm)
   Genes: fig|222.368.peg.859

19. Chorismate mutase (CHORM), EC 5.4.99.5
   Chorismate => Prephenate  (cytoplasm)
   Genes: fig|222.368.peg.4404

20. Prephenate dehydrogenase (PPND), EC 1.3.1.12
   NAD+ + Prephenate => 3-(4-Hydroxyphenyl)pyruvate + NADH + CO2  (cytoplasm)
   Genes: fig|222.368.peg.4406

21. Quinate dehydrogenase (NADP) (QUINDHyi)
   NADP+ + Quinate => 2 H+ + 3-Dehydroquinate + NADPH  (cytoplasm)
   Genes: fig|222.368.peg.1535

22. Quinate dehydrogenase (QUINDH), EC 1.1.1.24, 1.1.1.282
   NAD+ + Quinate => 2 H+ + 3-Dehydroquinate + NADH  (cytoplasm)
   Genes: fig|222.368.peg.1535

Genes: fig|222.368.peg.2440, fig|222.368.peg.4556, fig|222.368.peg.1535, fig|222.368.peg.4459, fig|222.368.peg.973, fig|222.368.peg.2578, fig|222.368.peg.972, fig|222.368.peg.4407, fig|222.368.peg.662, fig|222.368.peg.663, fig|222.368.peg.661, fig|222.368.peg.4404, fig|222.368.peg.5579, fig|222.368.peg.660, fig|222.368.peg.2427, fig|222.368.peg.3799, fig|222.368.peg.5411, fig|222.368.peg.5852, fig|222.368.peg.2850, fig|222.368.peg.5037, fig|222.368.peg.3635, fig|222.368.peg.3734, fig|222.368.peg.3612, fig|222.368.peg.1012, fig|222.368.peg.4967, fig|222.368.peg.4528, fig|222.368.peg.2755, fig|222.368.peg.3476, fig|222.368.peg.288, fig|222.368.peg.4405, fig|222.368.peg.1038, fig|222.368.peg.509, fig|222.368.peg.5303, fig|222.368.peg.4406, fig|222.368.peg.3088, fig|222.368.peg.2823, fig|222.368.peg.193, fig|222.368.peg.192, fig|222.368.peg.859